One subsystem of Generated by homology with MetaCyc database (JunGeng/Microbiota-D3), a genome-scale metabolic model of Streptococcus thermophilus JIM 8232: 6 reactions and 7 genes.

1. anthranilate synthase, EC 4.1.3.27
   chorismate + L-glutamine <-> anthranilate + L-glutamate + H+ + pyruvate  (system)
   Genes: WP_014621885.1 or WP_014621886.1 or WP_014621887.1

2. anthranilate phosphoribosyl transferase;anthranilate phosphoribosyltransferase, EC 2.4.2.18
   N-(5-phosphoribosyl)-anthranilate + diphosphate <-> anthranilate + 5-phospho-alpha-D-ribose 1-diphosphate  (system)
   Genes: WP_014621885.1 or WP_014621886.1

3. phosphoribosylanthranilate isomerase, EC 5.3.1.24
   N-(5-phosphoribosyl)-anthranilate -> 1-(o-carboxyphenylamino)-1'-deoxyribulose 5'-phosphate  (system)
   Genes: WP_014608625.1

4. indole-3-glycerol phosphate synthase, EC 4.1.1.48
   1-(o-carboxyphenylamino)-1'-deoxyribulose 5'-phosphate + H+ -> CO2 + (1S,2R)-1-C-(indol-3-yl)glycerol 3-phosphate + H2O  (system)
   Genes: WP_011681518.1

5. Indole-3-glycerol phosphate lyase;;indoleglycerol phosphate aldolase;indole-3-glycerol phosphate lyase, EC 4.1.2.8
   (1S,2R)-1-C-(indol-3-yl)glycerol 3-phosphate <-> D-glyceraldehyde 3-phosphate + indole  (system)
   Genes: WP_014608623.1

6. tryptophan synthase;tryptophan synthase beta subunit dimer, EC 4.2.1.122
   indole + L-serine -> L-tryptophan + H2O  (system)
   Genes: WP_014608624.1

Genes: WP_011681518.1, WP_014608624.1, WP_014608623.1, WP_014621885.1, WP_014621886.1, WP_014621887.1, WP_014608625.1

Subsystem: L-tryptophan biosynthesis